AGORA2 Escherichia coli 96 0932, a genome-scale metabolic model of Escherichia coli 96 0932: subsystems with one or two reactions

Polycyclic aromatic hydrocarbon degradation
- 1-Hydroxy-2-naphthoate + 2 proton + Nicotinamide adenine dinucleotide - reduced + O2 -> 1,2-Naphthalenediol + Carbon dioxide + Water + Nicotinamide adenine dinucleotide in the cytosol. Salicylate hydroxylase (EC 1.14.13.1), encoded by WP_000170147.1.
- proton + Nicotinamide adenine dinucleotide - reduced + O2 + Salicylic acid, o-Hydroxybenzoic acid -> Catechol + Carbon dioxide + Water + Nicotinamide adenine dinucleotide in the cytosol. salicylate,NADH:oxygen oxidoreductase (1-hydroxylating, decarboxylating) (EC 1.14.13.1), encoded by WP_000170147.1.

Zeatin biosynthesis
- ATP + Dimethylallyl diphosphate + proton <-> Isopentenyladenosine-5-triphosphate + Diphosphate in the cytosol. 2-Isopentenyl-diphosphate:ATP delta2-isopentenyltransferase, encoded by EC960932_RS05690 or WP_000764731.1.
- ADP + Dimethylallyl diphosphate + proton <-> Isopnetenyladenosine-5-diphosphate + Diphosphate in the cytosol. 2-Isopentenyl-diphosphate:ADP delta2-isopentenyltransferase, encoded by EC960932_RS05690 or WP_000764731.1.

Toluene degradation
- (Hydroxymethylphenyl)succinyl-CoA + Nicotinamide adenine dinucleotide <-> Benzoylsuccinyl-CoA + proton + Nicotinamide adenine dinucleotide - reduced in the cytosol. (3S)-3-Hydroxyacyl-CoA:NAD+ oxidoreductase, encoded by EC960932_RS09665 or EC960932_RS02255.
- 4-Methylmuconolactone <-> 3-Methylmuconolactone in the cytosol. 4-Carboxymethyl-4-methylbut-2-en-1,4-olide methylmutase, encoded by WP_001295318.1.

Carbon fixation pathways in prokaryotes
- 3-hydroxypropanoyl-CoA(4-) <-> Water + acryloyl-CoA(4-) in the cytosol. 3-Hydroxypropionyl-CoA hydro-lyase, encoded by (EC960932_RS09665 or EC960932_RS02255) or (WP_001069467.1 or EC960932_RS12895).

Glycine, serine and threonine metabolism
- 2-Aminobut-2-enoate + Water <-> 2-Oxobutanoate + Ammonium in the cytosol. 2-Aminobut-2-enoate aminohydrolase (spontaneous), encoded by EC960932_RS12460.

Atrazine degradation
- Biuret + Water <-> Allophanate + Ammonium in the cytosol. biuret amidohydrolase, encoded by WP_000114984.1 or EC960932_RS05230.
- Biuret + Water + proton <-> Carbon dioxide + Ammonium + Urea in the cytosol. Biuret amidohydrolase, encoded by EC960932_RS05230 or WP_000114984.1.

Transport, extracellular
- Benzamide [extracellular space] <-> Benzamide [periplasm]. Benzamide diffusion extracellular to periplasm, no gene assigned.

C5-branched dibasic acid metabolism
- (3S)-Citryl-CoA <-> Acetyl-CoA + proton + Oxaloacetate in the cytosol. (3S)-citryl-CoA oxaloacetate-lyase (acetyl-CoA-forming), encoded by EC960932_RS17340 or WP_000478717.1.

Oxidative phosphorylation
- 2 Ferrocytochrome C + Hydrogen peroxide + 2 proton -> 2 Ferricytochrome c + 2 Water in the cytosol. Cytochrome c peroxidase (EC 1.11.1.5), encoded by WP_000784815.1.
- Water + Diphosphate -> proton + 2 hydrogenphosphate in the cytosol. Inorganic Diphosphatase (EC 3.6.1.1), encoded by EC960932_RS24165 or WP_000055075.1.

Steroid metabolism
- 25(S)-trihydroxycoprostanoyl-CoA + Nicotinamide adenine dinucleotide <-> 3a,7a-Dihydroxy-5b-24-oxocholestanoyl-CoA + proton + Nicotinamide adenine dinucleotide - reduced in the cytosol. 3alpha,7alpha,24-trihydroxy-5beta-cholestanoyl-CoA oxidoreductase (NAD), encoded by EC960932_RS02255 or EC960932_RS09665.
- 11-deoxycorticosterone <-> 20-Hydroxy-3-oxopregn-4-en-21-al in the cytosol. 11-Deoxycorticosterone ketol-isomerase, encoded by WP_001033899.1 or EC960932_RS07565.

Biosynthesis of siderophore group nonribosomal peptides
- Water + Isochorismate -> 2,3-Dihydro-2,3-dihydroxybenzoate + Pyruvate in the cytosol. isochorismatase (EC 3.3.2.1), encoded by EC960932_RS20225 or WP_000891621.1.
- 2,3-Dihydro-2,3-dihydroxybenzoate + Nicotinamide adenine dinucleotide <-> 2,3-Dihydroxybenzoate + proton + Nicotinamide adenine dinucleotide - reduced in the cytosol. 2,3-dihydro-2,3-dihydroxybenzoate dehydrogenase (EC 1.3.1.28), encoded by EC960932_RS20220.

Polyketide sugar unit biosynthesis
- CDP-4-dehydro-3-6-dideoxy-D-glucose + Water + Nicotinamide adenine dinucleotide <-> CDP-4-dehydro-6-deoxy-D-glucose + proton + Nicotinamide adenine dinucleotide - reduced in the cytosol. CDP-4-dehydro-3,6-dideoxy-D-glucose:NAD+ 3-oxydoreductase, encoded by WP_000667043.1 or WP_000643340.1.
- CDP-4-dehydro-3-6-dideoxy-D-glucose + Water + Nicotinamide adenine dinucleotide phosphate <-> CDP-4-dehydro-6-deoxy-D-glucose + proton + Nicotinamide adenine dinucleotide phosphate - reduced in the cytosol. CDP-4-dehydro-3,6-dideoxy-D-glucose:NADP+ 3-oxydoreductase, encoded by WP_000643340.1 or WP_000667043.1.

Nicotine degradation
- 2,3-Dimethylmalate <-> Propionate + Pyruvate in the cytosol. 2,3-Dimethylmalate pyruvate-lyase, encoded by WP_000640002.1.

Diterpenoid biosynthesis
- 2-Oxoglutarate + Gibberellin A9 + O2 <-> Carbon dioxide + Gibberellin A4 + Succinate in the cytosol. (Gibberellin-9),2-oxoglutarate:oxygen oxidoreductase (3beta-hydroxylating), encoded by WP_000004024.1.
- 2-Oxoglutarate + Gibberellin 20 + O2 -> Carbon dioxide + Gibberellin 1 + Succinate in the cytosol. (Gibberellin-20),2-oxoglutarate:oxygen oxidoreductase (3beta-hydroxylating), encoded by WP_000004024.1.

Heparan sulfate degradation
- Water + Lactulose -> D-Fructose + D-Galactose in the cytosol. B-galactosidase (Lactulose), encoded by 1005413.3.3940_12.peg or 1005413.3.669_12.peg.

tRNA Charging
- L-Glutamyl-tRNA(Glu) + proton + Nicotinamide adenine dinucleotide phosphate - reduced -> L-Glutamate 1-semialdehyde + Nicotinamide adenine dinucleotide phosphate + tRNA (Glu) in the cytosol. glutamyl-tRNA reductase (EC 1.2.1.70), encoded by EC960932_RS16305 or WP_001299679.1.
- ATP + L-glutamate + tRNA (Glu) -> AMP + L-Glutamyl-tRNA(Glu) + Diphosphate in the cytosol. Glutamyl-tRNA synthetase (EC 6.1.1.17), encoded by EC960932_RS09390.

Glycosphingolipid metabolism
- gibberellin A1(1-) + Water -> GA2 + D-Galactose in the cytosol. Beta-Galactosidase (EC 3.2.1.23), encoded by EC960932_RS21380 or WP_000177948.1.

Arachidonic acid metabolism
- 5(S)-HPETE(1-) + 2 Reduced glutathione -> 5(S)-HETE + Oxidized glutathione + Water in the cytosol. Glutathione Peroxidase (EC 1.11.1.9), encoded by EC960932_RS13605 or WP_001154193.1.

Bile acid synthesis
- 3a,7a-Dihydroxy-5b-24-oxocholestanoyl-CoA + Coenzyme A -> chenodeoxycholoyl coenzyme a + Propanoyl-CoA in the cytosol. Propanoyl Coenzyme A C-Acyltransferase cytosolic, encoded by EC960932_RS21390 or WP_001301800.1.
- Nicotinamide adenine dinucleotide + 5beta-cholestane-3alpha,7alpha,26-triol <-> proton + Nicotinamide adenine dinucleotide - reduced + 3alpha,7alpha-dihydroxy-5beta-cholestan-26-al in the cytosol. Alcohol Dehydrogenase Bile Acid Biosynthesis, encoded by EC960932_RS21465 or EC960932_RS16165 or EC960932_RS14925 or EC960932_RS23995 or EC960932_RS03655.

Histone phosphorylation
- Protein serine <-> [Protein]-D-serine in the cytosol. [Protein]-L-serine epimerase, encoded by WP_000201819.1 or EC960932_RS01620.
- ATP + Protein histidine -> ADP + proton + Protein N-pros-phosphohistidine in the cytosol. ATP:protein-L-histidine N(pi)-phosphotransferase, encoded by EC960932_RS09880 or WP_000095707.1 or EC960932_RS05995.

Limonene and pinene degradation
- cis-2-Methyl-5-isopropylhexa-2,5-dienal + Water + Nicotinamide adenine dinucleotide <-> cis-2-Methyl-5-isopropylhexa-2,5-dienoic acid + 2 proton + Nicotinamide adenine dinucleotide - reduced in the cytosol. cis-2-Methyl-5-isopropylhexa-2,5-dienal dehydrogenase, encoded by WP_000799956.1 or EC960932_RS04600.
- Water + Nicotinamide adenine dinucleotide + trans-2-Methyl-5-isopropylhexa-2,5-dienal <-> 2 proton + Nicotinamide adenine dinucleotide - reduced + trans-2-Methyl-5-isopropylhexa-2,5-dienoic acid in the cytosol. trans-2-Methyl-5-isopropylhexa-2,5-dienal dehydrogenase, encoded by EC960932_RS04600 or WP_000799956.1.

D-Arginine and D-ornithine metabolism
- Ornithine <-> D-ornithinium(1+) in the cytosol. Ornithine racemase, encoded by EC960932_RS09665 or EC960932_RS02255.

Cyanoamino acid metabolism
- (Z)-Phenylacetaldehyde oxime <-> Benzyl cyanide + Water in the cytosol. (Z)-phenylacetaldehyde-oxime hydro-lyase, encoded by EC960932_RS16430 or EC960932_RS01140.

CoA catabolism
- Water + pantetheine -> cysteaminium + (R)-Pantothenate in the cytosol. (R)-Pantetheine Amidohydrolase (EC 3.5.1.92), encoded by EC960932_RS13445 or WP_000368529.1.
- N-[(R)-pantothenoyl]-L-cysteinate + ATP <-> N-((R)-4-Phosphopantothenoyl)-L-cysteine + ADP + proton in the cytosol. ATP:Pantothenate 4-Phosphotransferase (EC 2.7.1.33), encoded by EC960932_RS01605.

Isoquinoline alkaloid biosynthesis
- 1,2-Dehydroreticulinium + Nicotinamide adenine dinucleotide phosphate - reduced <-> Nicotinamide adenine dinucleotide phosphate + (R)-Reticuline in the cytosol. (R)-reticuline:NADP+ oxidoreductase, encoded by EC960932_RS04070 or WP_001143832.1.
- S-Adenosyl-L-methionine + Phospholipid olefinic fatty acid <-> S-Adenosyl-L-homocysteine + proton + Phospholipid methylene fatty acid in the cytosol. S-Adenosyl-L-methionine:unsaturated-phospholipid methyltransferase, encoded by EC960932_RS02310.

Carbon fixation in photosynthetic organisms
- Water + Sedoheptulose 1,7-bisphosphate -> hydrogenphosphate + Sedoheptulose 7-phosphate in the cytosol. Sedoheptulose 1,7-bisphosphate 1-phosphohydrolase, encoded by EC960932_RS11680.

Selenoamino acid metabolism
- Water + Se-Adenosylselenohomocysteine -> Adenosine + Selenohomocysteine in the cytosol. Se-Adenosylselenohomocysteine Hydrolase (EC 3.3.1.1), encoded by WP_000891621.1.
- ATP + Water + Selenide -> AMP + hydrogenphosphate + Selenophosphate in the cytosol. Selenophosphate Synthase (EC 2.7.9.3), encoded by EC960932_RS13345 or (WP_000371930.1 or WP_001302096.1).